Metabolic pathways - Prevotella heparinolytica (part 5 of 5)
KEGG pathway bhf01100
Organism: Prevotella heparinolytica (Prokaryotes > Bacteria > Bacteroidota > Bacteroides)
Derived from the reference map by orthology, which does not show that the pathway is active here.

## Further reactions
* Cellodextrin <=> Cellobiose. Cellodextrin + (n-2) H2O <=> (n-2) D-Glucose + Cellobiose (R02887, EC 3.2.1.21). Catalysed by beta-glucosidase: C3V43_02360, C3V43_06900, C3V43_08985, C3V43_10240, C3V43_10245, C3V43_10840.
* Cellodextrin <=> Cellobiose (R11308, EC 3.2.1.4). Catalysed by endoglucanase: C3V43_06930, C3V43_09680, C3V43_11895.
* beta-D-Glucoside <=> D-Glucose. beta-D-Glucoside + H2O <=> D-Glucose + ROH (R03527, EC 3.2.1.21). Catalysed by beta-glucosidase: C3V43_02360, C3V43_06900, C3V43_08985, C3V43_10240, C3V43_10245, C3V43_10840.
* L-Arabinose <=> L-Ribulose (R01761, EC 5.3.1.4). Catalysed by L-arabinose isomerase: C3V43_04850.
* Nicotinate D-ribonucleotide <=> Nicotinate. Nicotinate D-ribonucleotide + Diphosphate + ADP + Orthophosphate <=> Nicotinate + 5-Phospho-alpha-D-ribose 1-diphosphate + ATP + H2O + H+ (R01724, EC 6.3.4.21). Catalysed by nicotinate phosphoribosyltransferase: pncB (C3V43_03145).
* Nicotinate D-ribonucleotide <=> Deamino-NAD+. Deamino-NAD+ + H2O <=> AMP + Nicotinate D-ribonucleotide (R03004, EC 3.6.1.22). Catalysed by NAD+ diphosphatase: C3V43_01315.
* Nicotinate D-ribonucleotide <=> Nicotinate D-ribonucleoside. Nicotinate D-ribonucleotide + H2O <=> Nicotinate D-ribonucleoside + Orthophosphate (R03346, EC 3.1.3.5). Catalysed by 5'-nucleotidase: C3V43_14465; 5'/3'-nucleotidase: C3V43_00525.
* Nicotinate D-ribonucleoside <=> Nicotinate. Nicotinate D-ribonucleoside + Orthophosphate <=> Nicotinate + alpha-D-Ribose 1-phosphate + H+ (R02295, EC 2.4.2.1). Catalysed by purine-nucleoside phosphorylase: C3V43_14180.
* NAD+ <=> NADP+. ATP + NAD+ <=> ADP + NADP+ (R00104, EC 2.7.1.23). Catalysed by NAD+ kinase: C3V43_06220.
* NAD+ <=> Nicotinamide. NAD+ + Histone N6-acetyl-L-lysine + H2O <=> Nicotinamide + Histone-L-lysine + O-Acetyl-ADP-ribose + H+ (R10633, EC 2.3.1.286). Catalysed by NAD-dependent protein deacetylase/lipoamidase: C3V43_08390.
* NAD+ <=> Nicotinamide. NAD+ + Protein N6-acetyl-L-lysine + H2O <=> Nicotinamide + Protein lysine + O-Acetyl-ADP-ribose + H+ (R10634, EC 2.3.1.286). Catalysed by NAD-dependent protein deacetylase/lipoamidase: C3V43_08390.
* dGDP <=> dGTP. dGTP + Pyruvate <=> dGDP + Phosphoenolpyruvate (R01858, EC 2.7.1.40). Catalysed by pyruvate kinase: pyk.
* dGDP <=> dGMP. ATP + dGMP <=> ADP + dGDP (R02090, EC 2.7.4.8). Catalysed by guanylate kinase: C3V43_05515.
* dCDP <=> dCMP. ATP + dCMP <=> ADP + dCDP (R01665, EC 2.7.4.25). Catalysed by CMP/dCMP kinase: C3V43_05830.
* 1,4-beta-D-Mannan <=> D-Mannose. 1,4-beta-D-Mannan + (n-1) H2O <=> n D-Mannose (R01332, EC 3.2.1.78). Catalysed by mannan endo-1,4-beta-mannosidase: C3V43_14580; mannan endo-1,4-beta-mannosidase: C3V43_14535.
* L-Alanine <=> Pyruvate. L-Alanine + NAD+ + H2O <=> Pyruvate + Ammonia + NADH + H+ (R00396, EC 1.4.1.1). Catalysed by alanine dehydrogenase: ald (C3V43_13270).
* L-Alanine <=> D-Alanine (R00401, EC 5.1.1.1). Catalysed by Alr-MurF fusion protein: C3V43_11825.
* Indole <=> L-Tryptophan. L-Tryptophan + H2O <=> Indole + Pyruvate + Ammonia (R00673, EC 4.1.99.1). Catalysed by tryptophanase: C3V43_02205.
* Indole <=> L-Tryptophan. L-Serine + Indole <=> L-Tryptophan + H2O (R00674, EC 4.2.1.20). Catalysed by tryptophan synthase alpha chain: C3V43_02760; tryptophan synthase beta chain: trpB; tryptophan synthase beta chain: C3V43_03195.
* Pyridoxamine phosphate <=> Pyridoxamine. ATP + Pyridoxamine <=> ADP + Pyridoxamine phosphate (R02493, EC 2.7.1.35). Catalysed by pyridoxine kinase: C3V43_01830.
* O-Phospho-L-serine <=> L-Cysteine. O-Phospho-L-serine + Hydrogen sulfide <=> L-Cysteine + Orthophosphate (R07274, EC 2.5.1.47). Catalysed by cysteine synthase: cysK.
* Thymidine <=> dTMP. ATP + Thymidine <=> ADP + dTMP (R01567, EC 2.7.1.21). Catalysed by thymidine kinase: C3V43_11390.
* dTTP <=> dTMP. dTTP + H2O <=> dTMP + Diphosphate (R11323, EC 3.6.1.-). Catalysed by nucleoside triphosphate pyrophosphatase: maf.
* Thymidine <=> dTMP. dTMP + H2O <=> Thymidine + Orthophosphate (R01569, EC 3.1.3.5, 3.1.3.-). Catalysed by 5'-nucleotidase: C3V43_14465; 5'/3'-nucleotidase: C3V43_00525; pyrimidine 5'-nucleotidase: C3V43_11410.
* 7,8-Diaminononanoate <=> 8-Amino-7-(carboxyamino)nonanoate. 7,8-Diaminononanoate + CO2 <=> 8-Amino-7-(carboxyamino)nonanoate (R12933, EC 6.3.3.3). Catalysed by dethiobiotin synthetase: C3V43_02470.
* Biotin <=> Biotinyl-5'-AMP. ATP + Biotin <=> Diphosphate + Biotinyl-5'-AMP (R01074, EC 6.3.4.15). Catalysed by BirA family transcriptional regulator, biotin operon repressor / biotin---[acetyl-CoA-carboxylase] ligase: C3V43_07175.
* Biotinyl-5'-AMP <=> Holo-[carboxylase]. Biotinyl-5'-AMP + Apo-[carboxylase] <=> AMP + Holo-[carboxylase] (R05145, EC 6.3.4.15). Catalysed by BirA family transcriptional regulator, biotin operon repressor / biotin---[acetyl-CoA-carboxylase] ligase: C3V43_07175.
* Starch <=> alpha-D-Glucose. Starch + H2O <=> D-Glucose + Starch (R01790, EC 3.2.1.3). Catalysed by glucan 1,4-alpha-glucosidase: C3V43_01375.
* Starch <=> Dextrin. Starch <=> Dextrin + Maltose (R02112, EC 3.2.1.1). Catalysed by alpha-amylase: C3V43_01580; alpha-amylase: C3V43_05260.
* Maltodextrin <=> Maltose. Maltodextrin + H2O <=> Maltose (R11262, EC 3.2.1.1). Catalysed by alpha-amylase: C3V43_01580; alpha-amylase: C3V43_05260.
* Maltose <=> D-Glucose. Maltose + Orthophosphate <=> D-Glucose + beta-D-Glucose 1-phosphate (R01555, EC 2.4.1.8). Catalysed by maltose phosphorylase: C3V43_01210.
* Maltose <=> D-Glucose. Amylose + n D-Glucose <=> n Maltose (R05196, EC 2.4.1.25). Catalysed by 4-alpha-glucanotransferase: C3V43_00135.
* Tetrahydrobiopterin <=> 7,8-Dihydrobiopterin. Tetrahydrobiopterin + NADP+ <=> 7,8-Dihydrobiopterin + NADPH + H+ (R11765, EC 1.5.1.3). Catalysed by dihydrofolate reductase: C3V43_05765.
* Naringenin <=> Naringenin 7-O-beta-D-glucoside. Naringenin 7-O-beta-D-glucoside + H2O <=> Naringenin + beta-D-Glucose (R13081, EC 3.2.1.21). Catalysed by beta-glucosidase: C3V43_02360, C3V43_06900, C3V43_08985, C3V43_10240, C3V43_10245, C3V43_10840.
* N-Acetylneuraminate <=> N-Acetyl-D-mannosamine. N-Acetylneuraminate <=> N-Acetyl-D-mannosamine + Pyruvate (R01811, EC 4.1.3.3). Catalysed by N-acetylneuraminate lyase: C3V43_10315.
* (S)-4-Hydroxymandelonitrile <=> Dhurrin. Dhurrin + H2O <=> (S)-4-Hydroxymandelonitrile + beta-D-Glucose (R10035, EC 3.2.1.21). Catalysed by beta-glucosidase: C3V43_02360, C3V43_06900, C3V43_08985, C3V43_10240, C3V43_10245, C3V43_10840.
* N-Acylsphingosine <=> Glucosylceramide. Glucosylceramide + H2O <=> D-Glucose + N-Acylsphingosine (R01498, EC 3.2.1.45). Catalysed by glucosylceramidase: C3V43_00910.
* Galactosylceramide <=> GM4. Galactosylceramide + N-Acetylneuraminate <=> GM4 + H2O (R04018, EC 3.2.1.18). Catalysed by sialidase-1: C3V43_10350.
* Reduced FMN <=> FMN. Reduced FMN + NADP+ <=> FMN + NADPH + H+ (R05706, EC 1.5.1.38). Catalysed by FMN reductase (NADPH): C3V43_00120.
* (GalNAc)2 (GlcA)1 (S)2 <=> DWA-2. G12336 + H2O <=> DWA-2 + N-Acetylgalactosamine 4-sulfate (R07825, EC 3.2.1.35). Catalysed by hyaluronoglucosaminidase: C3V43_05505.
* Propanoate <=> Propanoyl-CoA. ATP + Propanoate + CoA <=> AMP + Diphosphate + Propanoyl-CoA (R00925, EC 6.2.1.1). Catalysed by acetyl-CoA synthetase: C3V43_07950.
* Propanoate <=> Propanoyl phosphate. ATP + Propanoate <=> ADP + Propanoyl phosphate (R01353, EC 2.7.2.1). Catalysed by acetate kinase: C3V43_11035.
* D-Tagatose 6-phosphate <=> D-Tagatose 1,6-bisphosphate. D-Tagatose 6-phosphate + ATP <=> D-Tagatose 1,6-bisphosphate + ADP (R03236, EC 2.7.1.11). Catalysed by 6-phosphofructokinase 1: pfkA; ATP-dependent phosphofructokinase / diphosphate-dependent phosphofructokinase: C3V43_10045.
* D-Tagatose 6-phosphate <=> D-Tagatose 1,6-bisphosphate. CTP + D-Tagatose 6-phosphate <=> CDP + D-Tagatose 1,6-bisphosphate (R03237, EC 2.7.1.11). Catalysed by 6-phosphofructokinase 1: pfkA.
* D-Tagatose 6-phosphate <=> D-Tagatose 1,6-bisphosphate. UTP + D-Tagatose 6-phosphate <=> UDP + D-Tagatose 1,6-bisphosphate (R03238, EC 2.7.1.11). Catalysed by 6-phosphofructokinase 1: pfkA.
* D-Tagatose 6-phosphate <=> D-Tagatose 1,6-bisphosphate. ITP + D-Tagatose 6-phosphate <=> IDP + D-Tagatose 1,6-bisphosphate (R03239, EC 2.7.1.11). Catalysed by 6-phosphofructokinase 1: pfkA.
* myo-Inositol 4-phosphate <=> myo-Inositol. myo-Inositol 4-phosphate + H2O <=> myo-Inositol + Orthophosphate (R01186, EC 3.1.3.25). Catalysed by myo-inositol-1(or 4)-monophosphatase: C3V43_08180.
* Agmatine <=> N-Carbamoylputrescine. Agmatine + H2O <=> N-Carbamoylputrescine + Ammonia (R01416, EC 3.5.3.12). Catalysed by agmatine deiminase: C3V43_03630.
* N-Carbamoylputrescine <=> Putrescine. N-Carbamoylputrescine + H2O <=> Putrescine + CO2 + Ammonia (R01152, EC 3.5.1.53). Catalysed by N-carbamoylputrescine amidase: C3V43_03625.
* Putrescine <=> N-Acetylputrescine. Acetyl-CoA + Putrescine <=> CoA + N-Acetylputrescine (R01154, EC 2.3.1.57). Catalysed by diamine N-acetyltransferase: C3V43_03715.
* Agmatine <=> N1-[(S)-3-amino-3-carboxypropyl]agmatine. N1-[(S)-3-amino-3-carboxypropyl]agmatine + NADP+ + H2O <=> Agmatine + L-Aspartate 4-semialdehyde + NADPH + H+ (R13291, EC 1.5.1.55). Catalysed by carboxyaminopropylagmatine dehydrogenase: C3V43_13725.
* N1-[(S)-3-amino-3-carboxypropyl]agmatine <=> N1-(3-Aminopropyl)agmatine. N1-[(S)-3-amino-3-carboxypropyl]agmatine <=> N1-(3-Aminopropyl)agmatine + CO2 (R13284, EC 4.1.1.127). Catalysed by carboxyaminopropylagmatine decarboxylase: nspC (C3V43_02405).
* Creatinine <=> Creatine. Creatinine + H2O <=> Creatine (R01884, EC 3.5.2.10). Catalysed by creatinine amidohydrolase: C3V43_10325.
* L-Glutamate 5-semialdehyde <=> L-Glutamate. L-Glutamate 5-semialdehyde + NAD+ + H2O <=> L-Glutamate + NADH + H+ (R00245, EC 1.2.1.88). Catalysed by RHH-type transcriptional regulator, proline utilization regulon repressor / proline dehydrogenase / delta 1-pyrroline-5-carboxylate dehydrogenase: C3V43_08695.
* 3'-Phosphoadenylyl sulfate <=> Adenylyl sulfate. 3'-Phosphoadenylyl sulfate + H2O <=> Adenylyl sulfate + Orthophosphate (R00508, EC 3.1.3.7). Catalysed by bifunctional oligoribonuclease and PAP phosphatase NrnA: C3V43_07040.
* Galactitol <=> Galactitol 1-phosphate. Galactitol + Protein N(pi)-phospho-L-histidine <=> Galactitol 1-phosphate + Protein histidine (R05570, EC 2.7.1.200). Catalysed by galactitol PTS system EIIC component: C3V43_00575.
* D-Galactose <=> D-Tagatose (R13545, EC 5.3.1.4). Catalysed by L-arabinose isomerase: C3V43_04850.
* UDP-L-arabinose <=> UDP-L-arabinofuranose (R09009, EC 5.4.99.9). Catalysed by UDP-galactopyranose mutase: glf.
* Arabinan <=> L-Arabinose. Arabinan + H2O <=> Arabinan + L-Arabinose (R01762, EC 3.2.1.55). Catalysed by alpha-L-arabinofuranosidase: C3V43_04785, C3V43_04860.
* Lactose <=> alpha-D-Glucose + D-Galactose. Lactose + H2O <=> alpha-D-Glucose + D-Galactose (R01678, EC 3.2.1.23). Catalysed by beta-galactosidase: C3V43_03980, C3V43_08325, C3V43_08715, C3V43_10395, C3V43_10415, C3V43_11490, C3V43_14520.
* Raffinose <=> Sucrose. Raffinose + H2O <=> D-Galactose + Sucrose (R01103, EC 3.2.1.22). Catalysed by alpha-galactosidase: C3V43_13435.
* Raffinose <=> Melibiose. Raffinose + H2O <=> Melibiose + D-Fructose (R02410, EC 3.2.1.26). Catalysed by beta-fructofuranosidase: C3V43_12045.
* Melibiose <=> D-Glucose. Melibiose + H2O <=> D-Galactose + D-Glucose (R01101, EC 3.2.1.22). Catalysed by alpha-galactosidase: C3V43_13435.
* Stachyose <=> D-Gal alpha 1->6D-Gal alpha 1->6D-Glucose. Stachyose + H2O <=> D-Gal alpha 1->6D-Gal alpha 1->6D-Glucose + D-Fructose (R03635, EC 3.2.1.26). Catalysed by beta-fructofuranosidase: C3V43_12045.
* D-Gal alpha 1->6D-Gal alpha 1->6D-Glucose <=> D-Galactose. D-Gal alpha 1->6D-Gal alpha 1->6D-Glucose + H2O <=> D-Galactose + Melibiose (R05549, EC 3.2.1.22). Catalysed by alpha-galactosidase: C3V43_13435.
* Raffinose <=> Stachyose. Stachyose + H2O <=> Raffinose + D-Galactose (R03634, EC 3.2.1.22). Catalysed by alpha-galactosidase: C3V43_13435.
* sn-Glycerol 3-phosphate <=> Glycerone phosphate. sn-Glycerol 3-phosphate + NAD+ <=> Glycerone phosphate + NADH + H+ (R00842, EC 1.1.1.94). Catalysed by glycerol-3-phosphate dehydrogenase (NAD(P)+): C3V43_00095.
* sn-Glycerol 3-phosphate <=> Glycerone phosphate. sn-Glycerol 3-phosphate + NADP+ <=> Glycerone phosphate + NADPH + H+ (R00844, EC 1.1.1.94). Catalysed by glycerol-3-phosphate dehydrogenase (NAD(P)+): C3V43_00095.
* sn-Glycerol 3-phosphate <=> Glycerol. ATP + Glycerol <=> ADP + sn-Glycerol 3-phosphate (R00847, EC 2.7.1.30). Catalysed by glycerol kinase: C3V43_10805.
* 1,2-Diacyl-sn-glycerol <=> Phosphatidate. ATP + 1,2-Diacyl-sn-glycerol <=> ADP + Phosphatidate (R02240, EC 2.7.1.107). Catalysed by diacylglycerol kinase (ATP): C3V43_04245; diacylglycerol kinase (ATP): C3V43_05430.
* Diglucosyldiacylglycerol <=> Glycerophosphoglycoglycerolipid. Phosphatidylglycerol + Diglucosyldiacylglycerol <=> 1,2-Diacyl-sn-glycerol + Glycerophosphoglycoglycerolipid (R05081, EC 2.7.8.20). Catalysed by lipoteichoic acid synthase: C3V43_10125.
* alpha-Kojibiosyldiacylglycerol <=> Glycerophosphoglycoglycerolipid. Phosphatidylglycerol + alpha-Kojibiosyldiacylglycerol <=> 1,2-Diacyl-sn-glycerol + Glycerophosphoglycoglycerolipid (R10849, EC 2.7.8.20). Catalysed by lipoteichoic acid synthase: C3V43_10125.
* N-Acetyl-D-glucosamine 6-phosphate <=> N-Acetylmuramic acid 6-phosphate. (R)-Lactate + N-Acetyl-D-glucosamine 6-phosphate <=> N-Acetylmuramic acid 6-phosphate + H2O (R08555, EC 4.2.1.126). Catalysed by N-acetylmuramic acid 6-phosphate etherase: murQ (C3V43_10870).
* Lactosylceramide <=> Globotriaosylceramide. H2O + Globotriaosylceramide <=> D-Galactose + Lactosylceramide (R05961, EC 3.2.1.22). Catalysed by alpha-galactosidase: C3V43_13435.
* Globotriaosylceramide <=> Globoside. H2O + Globoside <=> N-Acetyl-D-galactosamine + Globotriaosylceramide (R05963, EC 3.2.1.52). Catalysed by hexosaminidase: C3V43_05335, C3V43_08320, C3V43_08720, C3V43_10280.
* GM3 <=> GM2. GM2 + H2O <=> GM3 + N-Acetyl-D-galactosamine (R06004, EC 3.2.1.52). Catalysed by hexosaminidase: C3V43_05335, C3V43_08320, C3V43_08720, C3V43_10280.
* 5-Dehydro-4-deoxy-D-glucuronate <=> (4S)-4,6-Dihydroxy-2,5-dioxohexanoate (R04383, EC 5.3.1.17). Catalysed by 4-deoxy-L-threo-5-hexosulose-uronate ketol-isomerase: C3V43_00570, C3V43_08265.
* 4-Deoxy-L-threo-hex-4-enopyranuronate <=> 5-Dehydro-4-deoxy-D-glucuronate (R13196, EC 4.2.99.25). Catalysed by unsaturated pyranuronate lyase: C3V43_00330.
* Phosphatidylglycerophosphate <=> Phosphatidylglycerol. Phosphatidylglycerophosphate + H2O <=> Phosphatidylglycerol + Orthophosphate (R02029, EC 3.1.3.27). Catalysed by phosphatidylglycerophosphatase A: C3V43_02145.
* Cardiolipin <=> Phosphatidylglycerol. 2 Phosphatidylglycerol <=> Cardiolipin + Glycerol (R07390, EC 2.7.8.-). Catalysed by cardiolipin synthase A/B: cls (C3V43_00410), cls (C3V43_05755).
* D-Glucose 6-phosphate <=> D-Glucose. ATP + D-Glucose <=> ADP + D-Glucose 6-phosphate (R00299, EC 2.7.1.2). Catalysed by glucokinase: C3V43_00375, C3V43_05935, C3V43_06095.
* D-Glucose 6-phosphate <=> D-Fructose 6-phosphate (R00771, EC 5.3.1.9). Catalysed by glucose-6-phosphate isomerase: C3V43_00090.
* D-Glucose 6-phosphate <=> 1D-myo-Inositol 3-phosphate (R07324, EC 5.5.1.4). Catalysed by myo-inositol-1-phosphate synthase: C3V43_02140.
* Lactosylceramide <=> Glucosylceramide. Lactosylceramide + H2O <=> Glucosylceramide + D-Galactose (R03355, EC 3.2.1.23). Catalysed by beta-galactosidase: C3V43_03980, C3V43_08325, C3V43_08715, C3V43_10395, C3V43_10415, C3V43_11490, C3V43_14520.
* Lactosylceramide sulfate <=> Gangliotriaosylceramide-II3 sulfate. Gangliotriaosylceramide-II3 sulfate + H2O <=> Lactosylceramide sulfate + N-Acetyl-D-galactosamine (R12963, EC 3.2.1.52). Catalysed by hexosaminidase: C3V43_05335, C3V43_08320, C3V43_08720, C3V43_10280.
* Cys-Gly <=> Glycine + L-Cysteine. Cys-Gly + H2O <=> L-Cysteine + Glycine (R00899, EC 3.4.13.-). Catalysed by dipeptidase D: C3V43_01765, C3V43_11740.
* R-S-Cysteinylglycine <=> S-Substituted L-cysteine. R-S-Cysteinylglycine + H2O <=> S-Substituted L-cysteine + Glycine (R04951, EC 3.4.13.-). Catalysed by dipeptidase D: C3V43_01765, C3V43_11740.
* Glutathione disulfide <=> Glutathione. Hydrogen peroxide + 2 Glutathione <=> Glutathione disulfide + 2 H2O (R00274, EC 1.11.1.9). Catalysed by glutathione peroxidase: C3V43_06810.
* 4-Hydroxy-2-oxoglutarate <=> Glyoxylate. 4-Hydroxy-2-oxoglutarate <=> Pyruvate + Glyoxylate (R00470, EC 4.1.3.42). Catalysed by 2-dehydro-3-deoxyphosphogluconate aldolase / (4S)-4-hydroxy-2-oxoglutarate aldolase: C3V43_02620.
* L-Asparagine <=> L-Aspartate. ATP + L-Aspartate + Ammonia <=> AMP + Diphosphate + L-Asparagine (R00483, EC 6.3.1.1). Catalysed by aspartate--ammonia ligase: C3V43_14445.
* L-Asparagine <=> L-Aspartate. L-Asparagine + H2O <=> L-Aspartate + Ammonia (R00485, EC 3.5.1.1). Catalysed by L-asparaginase: C3V43_07450.
* L-Asparagine <=> L-Aspartate. ATP + L-Aspartate + L-Glutamine + H2O <=> AMP + Diphosphate + L-Asparagine + L-Glutamate (R00578, EC 6.3.5.4). Catalysed by asparagine synthase (glutamine-hydrolysing): C3V43_02630.
* ITP <=> IMP. ITP + H2O <=> IMP + Diphosphate (R00720, EC 3.6.1.66). Catalysed by XTP/dITP diphosphohydrolase: C3V43_09545.
* Dolichyl phosphate D-mannose <=> GDP-mannose + Dolichyl phosphate. GDP-mannose + Dolichyl phosphate <=> GDP + Dolichyl phosphate D-mannose (R01009, EC 2.4.1.83). Catalysed by dolichol-phosphate mannosyltransferase: C3V43_05085.
* O-Acetyl-L-homoserine <=> L-Homocysteine. O-Acetyl-L-homoserine + Hydrogen sulfide <=> L-Homocysteine + Acetate (R01287, EC 2.5.1.49). Catalysed by O-acetylhomoserine (thiol)-lyase: C3V43_04760, C3V43_05465.
* 2-Oxosuccinamate <=> Oxaloacetate. 2-Oxosuccinamate + H2O <=> Oxaloacetate + Ammonia (R00348, EC 3.5.1.3). Catalysed by omega-amidase: C3V43_05035.
* Acyl-[acyl-carrier protein] <=> trans-2,3-Dehydroacyl-[acyl-carrier protein]. Acyl-[acyl-carrier protein] + NADP+ <=> trans-2,3-Dehydroacyl-[acyl-carrier protein] + NADPH + H+ (R01404, EC 1.3.1.10). Catalysed by enoyl-[acyl-carrier protein] reductase I: C3V43_06670.
* 1,4-beta-D-Xylan <=> D-Xylose. D-Xylose + 1,4-beta-D-Xylan <=> 1,4-beta-D-Xylan + H2O (R01433, EC 3.2.1.37). Catalysed by xylan 1,4-beta-xylosidase: C3V43_09035.
* D-Xylose <=> D-Xylulose (R01432, EC 5.3.1.5). Catalysed by xylose isomerase: xylA.
* Cob(I)alamin <=> Cobamide coenzyme. ATP + Cob(I)alamin <=> Triphosphate + Cobamide coenzyme (R01492, EC 2.5.1.17). Catalysed by cob(I)alamin adenosyltransferase: C3V43_03150, C3V43_06555.
* Deoxycytidine <=> dCMP. dCMP + H2O <=> Deoxycytidine + Orthophosphate (R01664, EC 3.1.3.5, 3.1.3.-). Catalysed by 5'-nucleotidase: C3V43_14465; 5'/3'-nucleotidase: C3V43_00525; pyrimidine 5'-nucleotidase: C3V43_11410.
* Butanoylphosphate <=> Butanoic acid. ATP + Butanoic acid <=> ADP + Butanoylphosphate (R01688, EC 2.7.2.7). Catalysed by butyrate kinase: buk (C3V43_11215).
* (R)-S-Lactoylglutathione <=> (R)-Lactate. (R)-S-Lactoylglutathione + H2O <=> Glutathione + (R)-Lactate (R01736, EC 3.1.2.6). Catalysed by hydroxyacylglutathione hydrolase: C3V43_03815.
* O-Acetyl-L-homoserine <=> L-Homoserine. Acetyl-CoA + L-Homoserine <=> CoA + O-Acetyl-L-homoserine (R01776, EC 2.3.1.31). Catalysed by homoserine O-succinyltransferase/O-acetyltransferase: C3V43_07550.
* O-Acetyl-L-homoserine <=> L-Homocysteine. O-Acetyl-L-homoserine + Thiosulfate + Thioredoxin + H+ <=> L-Homocysteine + Sulfite + Thioredoxin disulfide + Acetate (R02026). Catalysed by O-acetylhomoserine (thiol)-lyase: C3V43_04760, C3V43_05465.
* Nicotinamide-beta-riboside <=> Nicotinamide. Nicotinamide-beta-riboside + Orthophosphate <=> Nicotinamide + alpha-D-Ribose 1-phosphate (R02294, EC 2.4.2.1). Catalysed by purine-nucleoside phosphorylase: C3V43_14180.
* Nicotinamide-beta-riboside <=> Nicotinamide D-ribonucleotide. Nicotinamide D-ribonucleotide + H2O <=> Nicotinamide-beta-riboside + Orthophosphate (R02323, EC 3.1.3.5). Catalysed by 5'-nucleotidase: C3V43_14465; 5'/3'-nucleotidase: C3V43_00525.
* Nicotinamide D-ribonucleotide <=> NAD+. NAD+ + H2O <=> AMP + Nicotinamide D-ribonucleotide (R00103, EC 3.6.1.22). Catalysed by NAD+ diphosphatase: C3V43_01315.
* Nicotinamide D-ribonucleotide <=> NAD+. ATP + Nicotinamide D-ribonucleotide <=> Diphosphate + NAD+ (R00137, EC 2.7.7.18). Catalysed by nicotinate-nucleotide adenylyltransferase: C3V43_05510.
* Nicotinamide D-ribonucleotide <=> Nicotinate D-ribonucleotide. Nicotinamide D-ribonucleotide + H2O <=> Nicotinate D-ribonucleotide + Ammonia (R02322, EC 3.5.1.42). Catalysed by nicotinamide-nucleotide amidase: C3V43_04510.
* Deoxycytidine <=> Deoxyuridine. Deoxycytidine + H2O <=> Deoxyuridine + Ammonia (R02485, EC 3.5.4.5). Catalysed by cytidine deaminase: cdd.
* Deoxyuridine <=> dUMP. ATP + Deoxyuridine <=> ADP + dUMP (R02099, EC 2.7.1.21). Catalysed by thymidine kinase: C3V43_11390.
* Deoxyuridine <=> dUMP. dUMP + H2O <=> Deoxyuridine + Orthophosphate (R02102, EC 3.1.3.5, 3.1.3.-). Catalysed by 5'-nucleotidase: C3V43_14465; 5'/3'-nucleotidase: C3V43_00525; pyrimidine 5'-nucleotidase: C3V43_11410.
* Deoxyuridine <=> Uracil. Deoxyuridine + Orthophosphate <=> Uracil + 2-Deoxy-D-ribose 1-phosphate (R02484, EC 2.4.2.3, 2.4.2.1). Catalysed by uridine phosphorylase: C3V43_03530; purine-nucleoside phosphorylase: C3V43_14180.
* (R)-S-Lactoylglutathione <=> Methylglyoxal. (R)-S-Lactoylglutathione <=> Glutathione + Methylglyoxal (R02530, EC 4.4.1.5). Catalysed by lactoylglutathione lyase: C3V43_01285.
* beta-D-Fructose 6-phosphate <=> alpha-D-Glucose 6-phosphate. alpha-D-Glucose 6-phosphate <=> beta-D-Fructose 6-phosphate (R02740, EC 5.3.1.9). Catalysed by glucose-6-phosphate isomerase: C3V43_00090.
* 2-Deoxy-D-ribose 5-phosphate <=> D-Glyceraldehyde 3-phosphate. 2-Deoxy-D-ribose 5-phosphate <=> D-Glyceraldehyde 3-phosphate + Acetaldehyde (R01066, EC 4.1.2.4). Catalysed by deoxyribose-phosphate aldolase: deoC (C3V43_09645).
* 3-Oxoacyl-[acyl-carrier protein] <=> (3R)-3-Hydroxyacyl-[acyl-carrier protein]. (3R)-3-Hydroxyacyl-[acyl-carrier protein] + NADP+ <=> 3-Oxoacyl-[acyl-carrier protein] + NADPH + H+ (R02767, EC 1.1.1.100). Catalysed by 3-oxoacyl-[acyl-carrier protein] reductase: fabG, C3V43_13580.
* (3R)-3-Hydroxyacyl-[acyl-carrier protein] <=> trans-2,3-Dehydroacyl-[acyl-carrier protein]. (3R)-3-Hydroxyacyl-[acyl-carrier protein] <=> trans-2,3-Dehydroacyl-[acyl-carrier protein] + H2O (R10208, EC 4.2.1.59). Catalysed by UDP-3-O-[3-hydroxymyristoyl] N-acetylglucosamine deacetylase / 3-hydroxyacyl-[acyl-carrier-protein] dehydratase: C3V43_11875.
* UDP-N-acetylmuramoyl-L-alanine <=> UDP-N-acetylmuramoyl-L-alanyl-D-glutamate. ATP + UDP-N-acetylmuramoyl-L-alanine + D-Glutamate <=> ADP + Orthophosphate + UDP-N-acetylmuramoyl-L-alanyl-D-glutamate (R02783, EC 6.3.2.9). Catalysed by UDP-N-acetylmuramoylalanine--D-glutamate ligase: murD (C3V43_10600).
* UDP-N-acetylmuramoyl-L-alanyl-gamma-D-glutamyl-L-lysine <=> UDPMurNAc(oyl-L-Ala-D-gamma-Glu-L-Lys-D-Ala-D-Ala). ATP + UDP-N-acetylmuramoyl-L-alanyl-gamma-D-glutamyl-L-lysine + D-Alanyl-D-alanine <=> ADP + Orthophosphate + UDPMurNAc(oyl-L-Ala-D-gamma-Glu-L-Lys-D-Ala-D-Ala) (R04573, EC 6.3.2.10). Catalysed by Alr-MurF fusion protein: C3V43_11825; UDP-N-acetylmuramoyl-tripeptide--D-alanyl-D-alanine ligase: C3V43_11010.
* UDPMurNAc(oyl-L-Ala-D-gamma-Glu-L-Lys-D-Ala-D-Ala) <=> MurAc(oyl-L-Ala-D-gamma-Glu-L-Lys-D-Ala-D-Ala)-diphospho-undecaprenol. UDPMurNAc(oyl-L-Ala-D-gamma-Glu-L-Lys-D-Ala-D-Ala) + di-trans,poly-cis-Undecaprenyl phosphate <=> UMP + MurAc(oyl-L-Ala-D-gamma-Glu-L-Lys-D-Ala-D-Ala)-diphospho-undecaprenol (R05629, EC 2.7.8.13). Catalysed by phospho-N-acetylmuramoyl-pentapeptide-transferase: C3V43_10605.
* MurAc(oyl-L-Ala-D-gamma-Glu-L-Lys-D-Ala-D-Ala)-diphospho-undecaprenol <=> Undecaprenyl-diphospho-N-acetylmuramoyl-(N-acetylglucosamine)-L-alanyl-gamma-D-glutamyl-L-lysyl-D-alanyl-D-alanine. MurAc(oyl-L-Ala-D-gamma-Glu-L-Lys-D-Ala-D-Ala)-diphospho-undecaprenol + UDP-N-acetyl-alpha-D-glucosamine <=> Undecaprenyl-diphospho-N-acetylmuramoyl-(N-acetylglucosamine)-L-alanyl-gamma-D-glutamyl-L-lysyl-D-alanyl-D-alanine + UDP (R05662, EC 2.4.1.227). Catalysed by UDP-N-acetylglucosamine--N-acetylmuramyl-(pentapeptide) pyrophosphoryl-undecaprenol N-acetylglucosamine transferase: murG.
* XTP <=> Xanthosine 5'-phosphate. XTP + H2O <=> Xanthosine 5'-phosphate + Diphosphate (R02720, EC 3.6.1.66). Catalysed by XTP/dITP diphosphohydrolase: C3V43_09545.
* Pantetheine <=> Pantetheine 4'-phosphate. ATP + Pantetheine <=> ADP + Pantetheine 4'-phosphate (R02971, EC 2.7.1.33). Catalysed by type III pantothenate kinase: C3V43_00920.
* UDP-N-acetylmuramoyl-L-alanine <=> UDP-N-acetylmuramate. ATP + UDP-N-acetylmuramate + L-Alanine <=> ADP + Orthophosphate + UDP-N-acetylmuramoyl-L-alanine (R03193, EC 6.3.2.8). Catalysed by UDP-N-acetylmuramate--alanine ligase: C3V43_10585.
* 3'-AMP <=> Adenosine. 3'-AMP + H2O <=> Adenosine + Orthophosphate (R01562, EC 3.1.3.6). Catalysed by 5'/3'-nucleotidase: C3V43_00525.
* 3'-UMP <=> Uridine. 3'-UMP + H2O <=> Uridine + Orthophosphate (R01877, EC 3.1.3.6). Catalysed by 5'/3'-nucleotidase: C3V43_00525.
* Carbamate <=> Carbamoyl phosphate. ATP + Carbamate <=> ADP + Carbamoyl phosphate (R01395, EC 6.3.5.5). Catalysed by carbamoyl-phosphate synthase large subunit: C3V43_02805, C3V43_07635; carbamoyl-phosphate synthase small subunit: C3V43_02810.
* D-Allose 6-phosphate <=> D-Allulose 6-phosphate (R09030, EC 5.3.1.6). Catalysed by ribose 5-phosphate isomerase B: rpiB.
* L-Selenocysteine <=> L-Alanine + Hydrogen selenide. L-Selenocysteine + Reduced acceptor <=> Hydrogen selenide + L-Alanine + Acceptor (R03599, EC 4.4.1.16). Catalysed by cysteine desulfurase / selenocysteine lyase: C3V43_02930.
* Glutaminyl-tRNA <=> L-Glutamine. ATP + L-Glutamine + tRNA(Gln) <=> AMP + Diphosphate + Glutaminyl-tRNA (R03652, EC 6.1.1.18). Catalysed by glutaminyl-tRNA synthetase: C3V43_13150.
* 3'-CMP <=> Cytidine. 3'-CMP + H2O <=> Cytidine + Orthophosphate (R02370, EC 3.1.3.6). Catalysed by 5'/3'-nucleotidase: C3V43_00525.
* Globoside <=> alpha-D-Galactosyl-(1->4)-beta-D-galactosyl-(1->4)-beta-D-glucosyl-(1<->1)-ceramide. alpha-D-Galactosyl-(1->4)-beta-D-galactosyl-(1->4)-beta-D-glucosyl-(1<->1)-ceramide + N-Acetyl-D-galactosamine <=> Globoside + H2O (R04184, EC 3.2.1.52). Catalysed by hexosaminidase: C3V43_05335, C3V43_08320, C3V43_08720, C3V43_10280.
* alpha-D-Galactosyl-(1->4)-beta-D-galactosyl-(1->4)-beta-D-glucosyl-(1<->1)-ceramide <=> Lactosylceramide. alpha-D-Galactosyl-(1->4)-beta-D-galactosyl-(1->4)-beta-D-glucosyl-(1<->1)-ceramide + H2O <=> D-Galactose + Lactosylceramide (R03618, EC 3.2.1.22). Catalysed by alpha-galactosidase: C3V43_13435.
* N-Acetyl-D-galactosaminyl-(N-acetylneuraminyl)-D-galactosyl-D-glucosylceramide <=> GM3. N-Acetyl-D-galactosaminyl-(N-acetylneuraminyl)-D-galactosyl-D-glucosylceramide + H2O <=> GM3 + N-Acetyl-D-galactosamine (R04586, EC 3.2.1.52). Catalysed by hexosaminidase: C3V43_05335, C3V43_08320, C3V43_08720, C3V43_10280.
* GM3 <=> Lactosylceramide. Lactosylceramide + N-Acetylneuraminate <=> GM3 + H2O (R03491, EC 3.2.1.18). Catalysed by sialidase-1: C3V43_10350.
* L-Selenocystathionine <=> Selenohomocysteine. L-Selenocystathionine + H2O <=> Selenohomocysteine + Ammonia + Pyruvate (R04941, EC 4.4.1.13). Catalysed by cysteine-S-conjugate beta-lyase: C3V43_05965, C3V43_12860.
* Selenohomocysteine <=> L-Selenomethionine. Selenohomocysteine + 5-Methyltetrahydropteroyltri-L-glutamate <=> L-Selenomethionine + Tetrahydropteroyltri-L-glutamate (R09365, EC 2.1.1.13). Catalysed by 5-methyltetrahydrofolate--homocysteine methyltransferase: metH.
* L-Selenomethionine <=> Selenomethionyl-tRNA(Met). ATP + L-Selenomethionine + tRNA(Met) <=> AMP + Diphosphate + Selenomethionyl-tRNA(Met) (R04773, EC 6.1.1.10). Catalysed by methionyl-tRNA synthetase: C3V43_08355.
* D-Urobilinogen <=> Bilirubin beta-diglucuronide. Bilirubin beta-diglucuronide + 2 H2O + 3 Reduced acceptor <=> D-Urobilinogen + 2 D-Glucuronate + 3 Acceptor (R04979, EC 3.2.1.31). Catalysed by beta-glucuronidase: C3V43_13865.
* GA2 <=> Lactosylceramide. GA2 + H2O <=> Lactosylceramide + N-Acetyl-D-galactosamine (R03492, EC 3.2.1.52). Catalysed by hexosaminidase: C3V43_05335, C3V43_08320, C3V43_08720, C3V43_10280.
* Guanosine 3'-phosphate <=> Guanosine. Guanosine 3'-phosphate + H2O <=> Guanosine + Orthophosphate (R02148, EC 3.1.3.6). Catalysed by 5'/3'-nucleotidase: C3V43_00525.
* Linamarin <=> Acetone cyanohydrin. Linamarin + H2O <=> Acetone cyanohydrin + beta-D-Glucose (R10040, EC 3.2.1.21). Catalysed by beta-glucosidase: C3V43_02360, C3V43_06900, C3V43_08985, C3V43_10240, C3V43_10245, C3V43_10840.
* L-Allothreonine <=> L-2-Amino-3-oxobutanoic acid. L-Allothreonine + NADP+ <=> L-2-Amino-3-oxobutanoic acid + NADPH + H+ (R10851, EC 1.1.1.381). Catalysed by 3-hydroxy acid dehydrogenase / malonic semialdehyde reductase: C3V43_13430.
* (S)-2-Aminobutanoate <=> 2-Oxobutanoate. (S)-2-Aminobutanoate + 2-Oxoglutarate <=> 2-Oxobutanoate + L-Glutamate (R10991, EC 2.6.1.42). Catalysed by branched-chain amino acid aminotransferase: C3V43_11585.
* H. pylori KDO2-lipid IVA <=> Stearoyl-KDO2-lipid IVA. Octadecanoyl-[acyl-carrier protein] + H. pylori KDO2-lipid IVA <=> Stearoyl-KDO2-lipid IVA + Acyl-carrier protein (R12193, EC 2.3.1.-). Catalysed by Kdo2-lipid IVA lauroyltransferase/acyltransferase: C3V43_00200.
* Daidzin <=> Daidzein. Daidzin + H2O <=> Daidzein + beta-D-Glucose (R13051, EC 3.2.1.21). Catalysed by beta-glucosidase: C3V43_02360, C3V43_06900, C3V43_08985, C3V43_10240, C3V43_10245, C3V43_10840.
* Acyl-[acyl-carrier protein] + Malonyl-[acyl-carrier protein] <=> 3-Oxoacyl-[acyl-carrier protein] + CO2 + Acyl-carrier protein (R02768, EC 2.3.1.179). Catalysed by 3-oxoacyl-[acyl-carrier-protein] synthase II: fabF.

## Other genes on the map
* atpB (C3V43_04300): ATP synthase F0 subunit A [K02108]
* atpF (C3V43_04310): ATP synthase F0 subunit B [K02109]
* atpE (C3V43_04305): ATP synthase F0 subunit C [K02110]
* C3V43_04320: F0F1 ATP synthase subunit alpha [K02111; EC 7.1.2.2, 7.2.2.1]
* C3V43_04290: F0F1 ATP synthase subunit beta [K02112; EC 7.1.2.2, 7.2.2.1]
* atpH (C3V43_04315): ATP synthase F1 subunit delta [K02113]
* atpC (C3V43_04295): ATP synthase F1 subunit epsilon [K02114]
* atpG (C3V43_04325): ATP synthase F1 subunit gamma [K02115]
* C3V43_02535: V-type ATP synthase subunit A [K02117; EC 7.1.2.2, 7.2.2.1]
* C3V43_02540: V-type ATP synthase subunit B [K02118]
* C3V43_02545: V-type ATP synthase subunit D [K02120]
* C3V43_02525: hypothetical protein [K02121]
* C3V43_02550: ATPase V [K02123]
* C3V43_02555: ATPase [K02124]
* C3V43_05050: glucosamine-6-phosphate deaminase [K02564; EC 3.5.99.6]
* C3V43_06605: glucosamine-6-phosphate deaminase [K02564; EC 3.5.99.6]
* C3V43_10615: penicillin-binding protein [K03587; EC 3.4.16.4]
* C3V43_13420: monofunctional biosynthetic peptidoglycan transglycosylase [K03814; EC 2.4.99.28]
* C3V43_01350: transglycosylase [K05366; EC 2.4.99.28, 3.4.16.4]
* C3V43_04375: penicillin-binding protein [K05366; EC 2.4.99.28, 3.4.16.4]
* pbpC (C3V43_05045): penicillin-binding protein 1C [K05367; EC 2.4.99.28]
* mrdA (C3V43_07590): penicillin-binding protein 2 [K05515; EC 3.4.16.4]
* dacB (C3V43_08885): D-alanyl-D-alanine carboxypeptidase/D-alanyl-D-alanine-endopeptidase [K07259; EC 3.4.16.4, 3.4.21.-]

## Modules complete in this genome
* Lysine biosynthesis, DAP dehydrogenase pathway, aspartate => lysine (M00526)
* Valine/isoleucine biosynthesis, pyruvate => valine / 2-oxobutanoate => isoleucine (M00019)
* Serine biosynthesis, glycerate-3P => serine (M00020)
* Cysteine biosynthesis, serine => cysteine (M00021)
* Tryptophan biosynthesis, chorismate => tryptophan (M00023)
* Tetrahydrofolate biosynthesis, GTP => THF (M00126)
* Histidine biosynthesis, PRPP => histidine (M00026)
* De novo pyrimidine biosynthesis, glutamine (+ PRPP) => UMP (M00051)
* beta-Oxidation, acyl-CoA synthesis (M00086)
* CMP-KDO biosynthesis, ribulose-5P => CMP-KDO (M00063)
* Histidine degradation, histidine => N-formiminoglutamate => glutamate (M00045)
* Citrate cycle, first carbon oxidation, oxaloacetate => 2-oxoglutarate (M00010)
* Glycolysis, core module involving three-carbon compounds (M00002)
* Pentose phosphate pathway (Pentose phosphate cycle) (M00004)
* PRPP biosynthesis, ribose-5P => PRPP (M00005)
* Pentose phosphate pathway, oxidative phase, glucose-6P => ribulose-5P (M00006)
* Glycolysis (Embden-Meyerhof pathway), glucose => pyruvate (M00001)
* NAD biosynthesis, aspartate => quinolinate => NAD (M00115)
* Pantothenate biosynthesis, valine/L-aspartate => pantothenate (M00119)
* Pentose phosphate pathway, non-oxidative phase, fructose-6P => ribose-5P (M00007)
* Proline biosynthesis, glutamate => proline (M00015)
* Coenzyme A biosynthesis, pantothenate => CoA (M00120)
* Cobalamin biosynthesis, cobyrinate a,c-diamide => cobalamin (M00122)
* Biotin biosynthesis, pimeloyl-ACP/CoA => biotin (M00123)
* Isoleucine biosynthesis, pyruvate => 2-oxobutanoate (M00535)
* Glycine cleavage system (M00621)
* Galacturonate degradation, bacteria, galacturonate => pyruvate + glyceraldehyde-3P (M00631)
* F-type ATPase, prokaryotes and chloroplasts (M00157)
* Phosphate acetyltransferase-acetate kinase pathway, acetyl-CoA => acetate (M00579)
* Leucine biosynthesis, 2-oxoisovalerate => 2-oxoisocaproate (M00432)
* Fatty acid biosynthesis, elongation (M00083)
* Pyruvate oxidation, pyruvate => acetyl-CoA (M00307)
* Phosphatidylethanolamine (PE) biosynthesis, PA => PS => PE (M00093)
* CAM (Crassulacean acid metabolism), light (M00169)
* Glycogen degradation, glycogen => glucose-6P (M00855)
* dTDP-L-Rha biosynthesis, Glc-1P => dTDP-L-Rha (M00793)
* Lipoic acid biosynthesis, plants and bacteria, octanoyl-ACP => dihydrolipoyl-E2/H (M00881)
* UDP-L-FucNAc biosynthesis, UDP-GlcNAc => UDP-L-FucNAc (M00923)
* Proline degradation, proline => glutamate (M00970)
* GDP-L-Fuc biosynthesis, GDP-Man => GDP-L-Fuc (M01016)
* UDP-Galf biosynthesis, UDP-Glc => UDP-Galf (M01004)
* GDP-Man biosynthesis, Fru-6P => GDP-Man (M01000)
